D-arabinose degradation V in an organism or community that the file does not name
Subsystem of Andres (Talon-Jost/SynCom), a genome-scale metabolic model of an organism or community that the file does not name. It holds 26 reactions and 4 genes.

- NAD + Glycerol <=> H+ + NADH + D-Glyceraldehyde in the cytosol. Glycerol:NAD+ oxidoreductase (EC 1.1.1.21, 1.1.1.139), encoded by gnl_DSMZ_unitig_0_quiver_consensus_1353390_1354496 or gnl_DSMZ_unitig_0_quiver_consensus_3168040_3167264.
- NADP + Glycerol <=> H+ + NADPH + D-Glyceraldehyde in the cytosol. Glycerol:NADP+ oxidoreductase (EC 1.1.1.2), encoded by gnl_DSMZ_unitig_0_quiver_consensus_1986969_1985962 or gnl_DSMZ_unitig_0_quiver_consensus_3168040_3167264.
- NADP + Xylitol <=> H+ + NADPH + Xylose in the cytosol. Xylitol:NADP+ oxidoreductase (EC 1.1.1.21, 1.1.1.139), encoded by gnl_DSMZ_unitig_0_quiver_consensus_3168040_3167264.
- NAD + L-Lyxitol <=> H+ + NADH + L-Arabinose in the cytosol. L-Arabitol:NAD+ 1-oxidoreductase (EC 1.1.1.21, 1.1.1.139), encoded by gnl_DSMZ_unitig_0_quiver_consensus_3168040_3167264.
- NADP + L-Lyxitol <=> H+ + NADPH + L-Arabinose in the cytosol. L-Arabitol:NADP+ 1-oxidoreductase (EC 1.1.1.21, 1.1.1.139), encoded by gnl_DSMZ_unitig_0_quiver_consensus_3168040_3167264.
- NADP + Sorbitol <=> H+ + D-Glucose + NADPH in the cytosol. D-Glucitol:NADP+ 1-oxidoreductase (EC 1.1.1.21, 1.1.1.139), encoded by gnl_DSMZ_unitig_0_quiver_consensus_3168040_3167264.
- NADP + 1,2-Propanediol <=> H+ + NADPH + Lactaldehyde in the cytosol. Propane-1,2-diol:NAD+ 1-oxidoreductase (EC 1.1.1.55), encoded by gnl_DSMZ_unitig_0_quiver_consensus_1987011_1985968 or gnl_DSMZ_unitig_0_quiver_consensus_3168040_3167264.
- NAD + Lactaldehyde <=> H+ + NADH + 2-Oxopropanal in the cytosol. Lactaldehyde:NAD+ 1-oxidoreductase (EC 1.1.1.21, 1.1.1.139), encoded by gnl_DSMZ_unitig_0_quiver_consensus_3168040_3167264.
- NAD + D-Lactaldehyde <=> H+ + NADH + 2-Oxopropanal in the cytosol. (R)-Lactaldehyde:NAD+ oxidoreductase (EC 1.1.1.21, 1.1.1.139), encoded by gnl_DSMZ_unitig_0_quiver_consensus_3168040_3167264.
- NAD + L-Lactaldehyde <=> H+ + NADH + 2-Oxopropanal in the cytosol. Lactaldehyde:NAD+ 1-oxidoreductase (EC 1.1.1.21, 1.1.1.139), encoded by gnl_DSMZ_unitig_0_quiver_consensus_3168040_3167264.
- NAD + Alditol <=> H+ + NADH + Aldose in the cytosol. Alditol:NAD+ 1-oxidoreductase (EC 1.1.1.21, 1.1.1.139), encoded by gnl_DSMZ_unitig_0_quiver_consensus_3168040_3167264.
- NADP + Alditol <=> H+ + NADPH + Aldose in the cytosol. Alditol:NADP+ 1-oxidoreductase (EC 1.1.1.21, 1.1.1.139), encoded by gnl_DSMZ_unitig_0_quiver_consensus_3168040_3167264.
- H+ + NADH + Galactose <=> NAD + Dulcose in the cytosol. galactitol:NAD+ 1-oxidoreductase (EC 1.1.1.21, 1.1.1.139), encoded by gnl_DSMZ_unitig_0_quiver_consensus_3168040_3167264.
- H+ + NADPH + Galactose <=> NADP + Dulcose in the cytosol. galactitol:NADP+ 1-oxidoreductase (EC 1.1.1.21, 1.1.1.139), encoded by gnl_DSMZ_unitig_0_quiver_consensus_3168040_3167264.
- H+ + NADH + beta D-Galactose <=> NAD + Dulcose in the cytosol. galactitol:NAD+ 1-oxidoreductase (EC 1.1.1.21, 1.1.1.139), encoded by gnl_DSMZ_unitig_0_quiver_consensus_3168040_3167264.
- H+ + NADH + alpha-D-Galactose <=> NAD + Dulcose in the cytosol. galactitol:NAD+ 1-oxidoreductase (EC 1.1.1.21, 1.1.1.139), encoded by gnl_DSMZ_unitig_0_quiver_consensus_3168040_3167264.
- H+ + NADPH + beta D-Galactose <=> NADP + Dulcose in the cytosol. galactitol:NADP+ 1-oxidoreductase (EC 1.1.1.21, 1.1.1.139), encoded by gnl_DSMZ_unitig_0_quiver_consensus_3168040_3167264.
- H+ + NADPH + alpha-D-Galactose <=> NADP + Dulcose in the cytosol. galactitol:NADP+ 1-oxidoreductase (EC 1.1.1.21, 1.1.1.139), encoded by gnl_DSMZ_unitig_0_quiver_consensus_3168040_3167264.
- NADP + Xylitol <=> H+ + NADPH + alpha-D-Xylose in the cytosol. xylitol:NADP+ oxidoreductase (EC 1.1.1.21, 1.1.1.139), encoded by gnl_DSMZ_unitig_0_quiver_consensus_3168040_3167264.
- NADP + Xylitol <=> H+ + NADPH + beta-D-Xylose in the cytosol. xylitol:NADP+ oxidoreductase (EC 1.1.1.21, 1.1.1.139), encoded by gnl_DSMZ_unitig_0_quiver_consensus_3168040_3167264.
- NAD + L-Lyxitol <=> H+ + NADH + beta-L-Arabinose in the cytosol. L-Arabitol:NAD+ 1-oxidoreductase (EC 1.1.1.21, 1.1.1.139), encoded by gnl_DSMZ_unitig_0_quiver_consensus_3168040_3167264.
- NADP + L-Lyxitol <=> H+ + NADPH + beta-L-Arabinose in the cytosol. L-Arabitol:NADP+ 1-oxidoreductase (EC 1.1.1.21, 1.1.1.139), encoded by gnl_DSMZ_unitig_0_quiver_consensus_3168040_3167264.
- NAD + L-Lyxitol <=> H+ + NADH + alpha-L-Arabinose in the cytosol. L-Arabitol:NAD+ 1-oxidoreductase (EC 1.1.1.21, 1.1.1.139), encoded by gnl_DSMZ_unitig_0_quiver_consensus_3168040_3167264.
- NADP + L-Lyxitol <=> H+ + NADPH + alpha-L-Arabinose in the cytosol. L-Arabitol:NADP+ 1-oxidoreductase (EC 1.1.1.21, 1.1.1.139), encoded by gnl_DSMZ_unitig_0_quiver_consensus_3168040_3167264.
- NADP + (2S)-propane-1,2-diol <=> H+ + NADPH + L-Lactaldehyde in the cytosol. Propane-1,2-diol:NAD+ 1-oxidoreductase (EC 1.1.1.55), encoded by gnl_DSMZ_unitig_0_quiver_consensus_1987011_1985968 or gnl_DSMZ_unitig_0_quiver_consensus_3168040_3167264.
- NADP + (R)-1,2-Propanediol <=> H+ + NADPH + D-Lactaldehyde in the cytosol. Propane-1,2-diol:NAD+ 1-oxidoreductase (EC 1.1.1.21, 1.1.1.139), encoded by gnl_DSMZ_unitig_0_quiver_consensus_3168040_3167264.

Genes: gnl_DSMZ_unitig_0_quiver_consensus_1353390_1354496, gnl_DSMZ_unitig_0_quiver_consensus_3168040_3167264, gnl_DSMZ_unitig_0_quiver_consensus_1986969_1985962, gnl_DSMZ_unitig_0_quiver_consensus_1987011_1985968